AGORA2 Streptococcus pneumoniae GA02254: Heme synthesis
Organism: Streptococcus pneumoniae GA02254
7 reactions and 2 genes.

1. Ferrochelatase, Cytosol
   Fe2+ + Protoporphyrin => 2 proton + Protoheme  (cytosol)
   Genes: SPAR1_RS07700

2. glutamate-1-semialdehyde aminotransferase, EC 5.4.3.8
   L-Glutamate 1-semialdehyde <=> 5-Amino-4-oxopentanoate  (cytosol)

3. Porphobilinogen Synthase, EC 4.2.1.24
   2 5-Amino-4-oxopentanoate => 2 Water + proton + Porphobilinogen  (cytosol)

4. Hydroxymethylbilane Synthase, EC 2.5.1.61, 4.3.1.8
   Water + 4 Porphobilinogen => Hydroxymethylbilane + 4 Ammonium  (cytosol)

5. Uroporphyrinogen-Iii Synthase, EC 4.2.1.75
   Hydroxymethylbilane => Water + Uroporphyrinogen III  (cytosol)

6. Uroporphyrinogen Decarboxylase (Uroporphyrinogen Iii), EC 4.1.1.37
   4 proton + Uroporphyrinogen III => 4 Carbon dioxide + Coproporphyrinogen III  (cytosol)

7. Coproporphyrinogen Oxidase (O2 Required), EC 1.3.3.3
   Coproporphyrinogen III + 2 proton + O2 => 2 Carbon dioxide + 2 Water + Protoporphyrinogen IX  (cytosol)
   Genes: SPAR1_RS10525

Genes: SPAR1_RS10525, SPAR1_RS07700